Tropane, piperidine and pyridine alkaloid biosynthesis in Chlamydia trachomatis L3/404/LN
Subsystem of Path2Models BMID000000142639, a genome-scale metabolic model of Chlamydia trachomatis L3/404/LN. It holds 1 reaction and 1 gene.
The model assigns no subsystems; reactions are grouped by the KEGG pathway of their KEGG reaction, so a group may be only a fragment of its pathway. Arrows are two-way because the pipeline did not curate directions.

reaction | equation | compartment | EC | gene rule | PMID
MNXR32168_i: L-Phenylalanine:2-oxoglutarate aminotransferase | 2-oxoglutarate + L-phenylalanine ⇌ keto-phenylpyruvate + L-glutamate | intracellular | 2.6.1.1, 2.6.1.24, 2.6.1.42, 2.6.1.5, 2.6.1.57, 2.6.1.58, 2.6.1.60, 2.6.1.7, 2.6.1.9 | MetaCyc_GJU4_672_MONOMER | -